AGORA2 Escherichia coli O08: Fluorobenzoate degradation
Organism: Escherichia coli O08
3 reactions and 1 gene.

1. 3-fluorocyclohexadiene-cis,cis-1,2-diol-1-carboxylate:NAD+oxidoreductase (decarboxylating) (3FCHDCOR)
   3-Fluorocyclohexadiene-cis,cis-1,2-diol-1-carboxylate + NAD+ -> 3-Fluorocatechol + CO2 + NADH  (cytosol)
   Genes: WP_000347634.1

2. 4-fluorocyclohexadiene-cis,cis-1,2-diol-1-carboxylate:NAD+oxidoreductase (decarboxylating) (4FCHDCOR)
   4-Fluorocyclohexadiene-cis,cis-1,2-diol-1-carboxylate + NAD+ <-> 4-Fluorocatechol + CO2 + NADH  (cytosol)
   Genes: WP_000347634.1

3. 5-Fluorocyclohexadiene-cis,cis-1,2-diol-1-carboxylate:NAD+oxidoreductase (decarboxylating) (5FCHDCOR)
   5-Fluorocyclohexadiene-cis,cis-1,2-diol-1-carboxylate + NAD+ <-> 4-Fluorocatechol + CO2 + NADH  (cytosol)
   Genes: WP_000347634.1